A KEGG organism pathway
Organism: Enterococcus faecalis V583 (Prokaryotes > Bacteria > Bacilli > Enterococcus)
Derived from the reference map by orthology, which does not show that the pathway is active here.

[Reactions]
- L-Glutamate <=> Ammonia + 2-Oxoglutarate. L-Glutamate + NADP+ + H2O <=> 2-Oxoglutarate + Ammonia + NADPH + H+ (R00248, EC 1.4.1.13, 1.4.1.4). Catalysed by glutamate dehydrogenase (NADP+): gdhA (EF1415); glutamate synthase (NADPH) small chain: gltA (EF2560).
- L-Glutamine + 2-Oxoglutarate => L-Glutamate. 2 L-Glutamate + NADP+ <=> L-Glutamine + 2-Oxoglutarate + NADPH + H+ (R00114, EC 1.4.1.13). Catalysed by glutamate synthase (NADPH) small chain: gltA.
- L-Glutamate => L-Glutamine. ATP + L-Glutamate + Ammonia <=> ADP + Orthophosphate + L-Glutamine (R00253, EC 6.3.1.2). Catalysed by glutamine synthetase: glnA (EF2159).
- L-Glutamine => Ammonia + L-Glutamate. L-Glutamine + H2O <=> L-Glutamate + Ammonia (R00256, EC 3.5.1.2, 6.3.5.5). Catalysed by carbamoyl-phosphate synthase large subunit: pyraB (EF1716); carbamoyl-phosphate synthase small subunit: pyraA (EF1717); phosphoribosylformylglycinamidine synthase subunit PurQ / glutaminase: purQ (EF1783).
- L-Glutamine => Carbamoyl phosphate. 2 ATP + L-Glutamine + HCO3- + H2O <=> 2 ADP + Orthophosphate + L-Glutamate + Carbamoyl phosphate (R00575, EC 6.3.5.5). Catalysed by carbamoyl-phosphate synthase large subunit: pyraB; carbamoyl-phosphate synthase small subunit: pyraA.
- L-Glutamine => D-Glucosamine 6-phosphate. L-Glutamine + D-Fructose 6-phosphate <=> L-Glutamate + D-Glucosamine 6-phosphate (R00768, EC 2.6.1.16). Catalysed by glutamine---fructose-6-phosphate transaminase (isomerizing): glmS (EF2151).
- L-Glutamine => 5-Phosphoribosylamine. 5-Phosphoribosylamine + Diphosphate + L-Glutamate <=> L-Glutamine + 5-Phospho-alpha-D-ribose 1-diphosphate + H2O (R01072, EC 2.4.2.14). Catalysed by amidophosphoribosyltransferase: purF (EF1781).
- L-Alanine <=> Pyruvate. L-Alanine + 2-Oxoglutarate <=> Pyruvate + L-Glutamate (R00258, EC 2.6.1.2). Catalysed by alanine-synthesizing transaminase: EF1314.
- L-Aspartate => L-Alanine. L-Aspartate <=> L-Alanine + CO2 (R00397, EC 4.1.1.12). Catalysed by aspartate 4-decarboxylase: EF1037.
- L-Asparagine => L-Aspartate. L-Asparagine + H2O <=> L-Aspartate + Ammonia (R00485, EC 3.5.1.1). Catalysed by L-asparaginase: EF1163.
- L-Asparagine => 2-Oxosuccinamate. L-Asparagine + 2-Oxo acid <=> 2-Oxosuccinamate + L-Amino acid (R01346, EC 2.6.1.14). Catalysed by asparagine---oxo-acid transaminase: aspB (EF2372).
- L-Aspartate => N6-(1,2-Dicarboxyethyl)-AMP. GTP + IMP + L-Aspartate <=> GDP + Orthophosphate + N6-(1,2-Dicarboxyethyl)-AMP (R01135, EC 6.3.4.4). Catalysed by adenylosuccinate synthase: purA (EF0014).
- N6-(1,2-Dicarboxyethyl)-AMP => Fumarate. N6-(1,2-Dicarboxyethyl)-AMP <=> Fumarate + AMP (R01083, EC 4.3.2.2). Catalysed by adenylosuccinate lyase: purB (EF2361).
- L-Aspartate => N-Carbamoyl-L-aspartate. Carbamoyl phosphate + L-Aspartate <=> Orthophosphate + N-Carbamoyl-L-aspartate (R01397, EC 2.1.3.2). Catalysed by aspartate carbamoyltransferase catalytic subunit: pyrB (EF1719).

Name of this pathway: Alanine, aspartate and glutamate metabolism - Enterococcus faecalis V583
KEGG pathway efa00250
Class: Metabolism > Amino acid metabolism
